One subsystem of NT5009 (franciscozorrilla/melanie_screen_GEMs), a genome-scale metabolic model of an organism or community that the file does not name: 18 reactions and 13 genes.
The model file names no subsystems; reactions are grouped by the subsystem or pathway that their identifiers have in BiGG, VMH, KEGG or MetaCyc, so a group may be only a fragment of its pathway.

reaction | equation | compartment | EC | gene rule | PMID
Homoserine O trans acetylase | Acetyl-CoA + L-Homoserine ⇌ CoA + O Acetyl L homoserine | cytosol | 2.3.1.31 | CP001107_1_1254 or CP001107_1_1967 | -
O acetylhomoserine  thiol  lyase | Hydrogen sulfide + O Acetyl L homoserine → Acetate + H+ + L-Homocysteine | cytosol | 2.5.1.49 | CP001107_1_1254 or CP001107_1_766 or CP001107_1_778 | -
Methionine synthase | 5-Methyltetrahydrofolate + L-Homocysteine → H+ + L-Methionine + 5,6,7,8-Tetrahydrofolate | cytosol | 2.1.1.13 | CP001107_1_1252 | -
Methionine adenosyltransferase | ATP + H2O + L-Methionine → S-Adenosyl-L-methionine + Phosphate + Diphosphate | cytosol | 2.5.1.6 | CP001107_1_404 | -
Cytosine 5 methyltransferase | S-Adenosyl-L-methionine + Cytosine ⇌ S-Adenosyl-L-homocysteine + H+ + 5-Methylcytosine | cytosol | 2.1.1.37 | CP001107_1_139 | -
S-adenosylhomocysteine nucleosidase | S-Adenosyl-L-homocysteine + H2O → Adenine + S-Ribosyl-L-homocysteine | cytosol | 3.2.2.9 | CP001107_1_2302 | -
S-ribosylhomocysteine cleavage enzyme | S-Ribosyl-L-homocysteine → 4,5-dihydroxy-2,3-pentanedione + L-Homocysteine | cytosol | 4.4.1.21 | CP001107_1_2303 | -
4,5-dihydroxy-2,3-pentanedione cyclization (spontaneous) | 4,5-dihydroxy-2,3-pentanedione → (2R,4S)-2-methyl-2,4-dihydroxydihydrofuran-3-one | cytosol | - | none (spontaneous) | -
(2R,4S)-2-methyl-2,3,3,4-tetrahydroxytetrahydrofuran synthesis (spontaneous) | H2O + (2R,4S)-2-methyl-2,4-dihydroxydihydrofuran-3-one → (2R,4S)-2-methyl-2,3,3,4-tetrahydroxytetrahydrofuran | cytosol | - | none (spontaneous) | -
Methionine g lyase | H2O + L-Methionine → 2-Oxobutanoate + Ammonium + Methanethiol | cytosol | 4.4.1.11 | CP001107_1_1528 | -
Methionine oxidation (spontaneous) | Hydrogen peroxide + L-Methionine → H2O + L-Methionine Sulfoxide | cytosol | - | none (spontaneous) | -
L-methionine-S-oxide reductase | L-Methionine Sulfoxide + Reduced thioredoxin → H2O + L-Methionine + Oxidized thioredoxin | cytosol | 1.8.4.14 | CP001107_1_1056 or CP001107_1_769 | -
Methionine oxidation 2 (spontaneous) | Hydrogen peroxide + L-Methionine → H2O + L-methionine-R-sulfoxide | cytosol | - | none (spontaneous) | -
L-methionine-R-sulfoxide reductase | L-methionine-R-sulfoxide + Reduced thioredoxin → H2O + L-Methionine + Oxidized thioredoxin | cytosol | 1.8.4.14 | CP001107_1_1056 or CP001107_1_769 | -
Homoserine O-succinyltransferase | L-Homoserine + Succinyl-CoA → CoA + O-Succinyl-L-homoserine | cytosol | 2.3.1.46 | CP001107_1_1967 | -
O-succinylhomoserine lyase (L-cysteine) | L-Cysteine + O-Succinyl-L-homoserine → L-Cystathionine + H+ + Succinate | cytosol | 2.5.1.48 | CP001107_1_766 | -
Cystathionine b-lyase | L-Cystathionine + H2O → L-Homocysteine + Ammonium + Pyruvate | cytosol | 4.4.1.8 | CP001107_1_2060 | -
O-succinylhomoserine lyase (H2S) | Hydrogen sulfide + O-Succinyl-L-homoserine → H+ + L-Homocysteine + Succinate | cytosol | 2.5.1.48 | CP001107_1_1254 | -

Subsystem: Methionine Metabolism